Path2Models BMID000000142201: Peptidoglycan biosynthesis
Organism: Thioflavicoccus mobilis 8321
14 reactions and 11 genes.
The model assigns no subsystems; reactions are grouped by the KEGG pathway of their KEGG reaction, so a group may be only a fragment of its pathway. Arrows are two-way because the pipeline did not curate directions.

- H(+) + UDP-N-acetylmuramoyl-L-alanyl-D-glutamyl-6-carboxy-L-lysyl-D-alanyl-D-alanine + ADP + phosphate ⇌ UDP-N-acetylmuramoyl-L-alanyl-D-gamma-glutamyl-meso-2,6-diaminoheptanedioate(4-) + ATP + D-alanyl-D-alanine in the intracellular. UDP-N-acetylmuramoyl-L-alanyl-D-glutamyl-meso-2,6-diaminoheptanedioate:D-alanyl-D-alanine ligase(ADP-forming) (EC 6.3.2.10, 6.3.2.15), encoded by Thimo_3115.
- H(+) + D-alanyl-D-alanine + ADP + phosphate ⇌ 2 D-alanine zwitterion + ATP in the intracellular. D-alanine:D-alanine ligase (ADP-forming) (EC 6.3.2.4), encoded by Thimo_3108 or Thimo_3711.
- H(+) + ADP + UDP-N-acetyl-alpha-D-muramoyl-L-alanyl-gamma-D-glutamyl-L-lysyl-D-alanyl-D-alanine + phosphate ⇌ ATP + D-alanyl-D-alanine + UDP-N-acetylmuramoyl-L-alanyl-D-gamma-glutamyl-L-lysine(3-) in the intracellular. UDP-N-acetylmuramoyl-L-alanyl-D-glutamyl-L-lysine:alanyl-D-alanine ligase (ADP-forming) (EC 6.3.2.10), encoded by Thimo_3115.
- H(+) + UDP-N-acetylmuramoyl-L-alanyl-D-gamma-glutamyl-meso-2,6-diaminoheptanedioate(4-) + ADP + phosphate ⇌ ATP + meso-2,6-diaminopimelic acid dizwitterion + UDP-N-acetylmuramoyl-L-alanyl-D-glutamate(4-) in the intracellular. UDP-N-acetylmuramoyl-L-alanyl-D-glutamate:(L)-meso-2,6-diaminoheptanedioate gamma-ligase (ADP-forming) (EC 6.3.2.13), encoded by Thimo_3116.
- H(+) + ADP + phosphate + UDP-N-acetylmuramoyl-L-alanyl-D-glutamate(4-) ⇌ UDP-N-acetylmuramoyl-L-alaninate(3-) + ATP + D-glutamate in the intracellular. UDP-N-acetylmuramoyl-L-alanine:D-glutamate ligase(ADP-forming) (EC 6.3.2.9), encoded by Thimo_3113.
- H(+) + UDP-N-acetylmuramoyl-L-alaninate(3-) + ADP + phosphate ⇌ ATP + L-alanine zwitterion + UDP-N-acetyl-alpha-D-muramate in the intracellular. UDP-N-acetylmuramate:L-alanine ligase (ADP-forming) (EC 6.3.2.8), encoded by Thimo_3110.
- H(+) + NADH(2-) + UDP-N-acetyl-3-O-(1-carboxylatovinyl)-alpha-D-glucosamine ⇌ UDP-N-acetyl-alpha-D-muramate + NAD(+) in the intracellular. UDP-N-acetylmuramate:NADP+ oxidoreductase (EC 1.1.1.158), encoded by Thimo_3109.
- H(+) + UDP-N-acetyl-3-O-(1-carboxylatovinyl)-alpha-D-glucosamine + NADPH ⇌ NADP(+) + UDP-N-acetyl-alpha-D-muramate in the intracellular. UDP-N-acetylmuramate:NADP+ oxidoreductase (EC 1.1.1.158), encoded by Thimo_3109.
- H2O + Undecaprenyl diphosphate ⇌ H(+) + ditrans,octacis-undecaprenyl phosphate + phosphate in the intracellular. undecaprenyl-diphosphate phosphohydrolase (EC 3.6.1.27), encoded by Thimo_2641.
- undecaprenyldiphosphonato-N-acetylmuramoyl-L-alanyl-D-gamma-glutamyl-L-lysyl-D-alanyl-D-alanine + UMP(2-) ⇌ UDP-N-acetyl-alpha-D-muramoyl-L-alanyl-gamma-D-glutamyl-L-lysyl-D-alanyl-D-alanine + ditrans,octacis-undecaprenyl phosphate in the intracellular. UDPMurAc(oyl-L-Ala-D-gamma-Glu-L-Lys-D-Ala-D-Ala):undecaprenyl-phosphate phospho-N-acetylmuramoyl-pentapeptide-transferase (EC 2.7.8.13), encoded by Thimo_3114.
- UDP-N-acetylmuramoyl-L-alanyl-D-glutamyl-6-carboxy-L-lysyl-D-alanyl-D-alanine + ditrans,octacis-undecaprenyl phosphate ⇌ N-acetylmuramoyl-L-alanyl-D-glutamyl-meso-2,6-diaminopimelyl-D-alanyl-D-alanine-diphosphoundecaprenol + UMP(2-) in the intracellular. UDP-N-acetylmuramoyl-L-alanyl-gamma-D-glutamyl-meso-2,6-diaminopimeloyl-D-alanyl-D-alanine:undecaprenyl-phosphate phospho-N-acetylmuramoyl-pentapeptide-transferase (EC 2.7.8.13), encoded by Thimo_3114.
- H(+) + N-acetylmuramoyl-L-alanyl-D-glutamyl-meso-2,6-diaminopimelyl-D-alanyl-D-alanine-diphosphoundecaprenyl-N-acetylglucosamine + UDP ⇌ N-acetylmuramoyl-L-alanyl-D-glutamyl-meso-2,6-diaminopimelyl-D-alanyl-D-alanine-diphosphoundecaprenol + UDP-N-acetyl-alpha-D-glucosamine(2-) in the intracellular. UDP-N-acetyl-D-glucosamine:undecaprenyl-diphospho-N-acetylmuramoyl-L-alanyl-gamma-D-glutamyl-meso-2,6-diaminopimeloyl-D-alanyl-D-alanine 4-beta-N-acetylglucosaminlytransferase (EC 2.4.1.227), encoded by Thimo_3111.
- UDP-N-acetyl-alpha-D-glucosamine(2-) + phosphoenolpyruvate ⇌ UDP-N-acetyl-3-O-(1-carboxylatovinyl)-alpha-D-glucosamine + phosphate in the intracellular. Phosphoenolpyruvate:UDP-N-acetyl-D-glucosamine 1-carboxyvinyl-transferase (EC 2.5.1.7), encoded by Thimo_2750.
- H(+) + undecaprenyldiphosphonato-N-acetyl-(N-acetylglucosaminyl)muramoyl-L-alanyl-gamma-D-glutamyl-L-lysyl-D-alanyl-D-alanine + UDP ⇌ undecaprenyldiphosphonato-N-acetylmuramoyl-L-alanyl-D-gamma-glutamyl-L-lysyl-D-alanyl-D-alanine + UDP-N-acetyl-alpha-D-glucosamine(2-) in the intracellular. UDP-N-acetyl-D-glucosamine:N-acetyl-alpha-D-muramyl(oyl-L-Ala-gamma-D-Glu-L-Lys-D-Ala-D-Ala)-diphosphoundecaprenol 4-beta-N-acetylglucosaminlytransferase (EC 2.4.1.227), encoded by Thimo_3111.

Genes: Thimo_3115, Thimo_3116, Thimo_3110, Thimo_3113, Thimo_3108, Thimo_3711, Thimo_2750, Thimo_3109, Thimo_2641, Thimo_3111, Thimo_3114